Methionine Metabolism in Saccharomyces cerevisiae S288C
Subsystem of cerevisiaeMod1 (notblank/Sacaromises-B-and-C), a genome-scale metabolic model of Saccharomyces cerevisiae S288C. It holds 16 reactions and 15 genes.
The model file names no subsystems; reactions are grouped by the subsystem or pathway that their identifiers have in BiGG, VMH, KEGG or MetaCyc, so a group may be only a fragment of its pathway.

reaction | equation | compartment | EC | gene rule | PMID
Cystathione b lyase  peroxisomal | L-Cystathionine + H2O => L-Homocysteine + Ammonium + Pyruvate | peroxisome/glyoxysome | 4.4.1.8 | STR3 [YGL184C] | -
Homoserine O trans acetylase | Acetyl-CoA + L-Homoserine <=> O Acetyl L homoserine + CoA | cytosol | 2.3.1.31 | MET2 [YNL277W] | -
O acetylhomoserine  thiol  lyase | O Acetyl L homoserine + Methanethiol => Acetate + H+ + L-Methionine | cytosol | 2.5.1.49 | MET17 [YLR303W] | -
Methionine adenosyltransferase | ATP + H2O + L-Methionine => S-Adenosyl-L-methionine + Phosphate + Diphosphate | cytosol | 2.5.1.6 | SAM2 [YDR502C] or SAM1 [YLR180W] | -
Diphthine synthase | S-Adenosyl-L-methionine + 2 3 Carboxy 3 aminopropyl L histidine => S-Adenosyl-L-homocysteine + 2 3 Carboxy 3 methylammonio propyl L histidine + H+ | cytosol | 2.1.1.98 | DPH5 [YLR172C] | -
Adenosylhomocysteinase | S-Adenosyl-L-homocysteine + H2O => Adenosine + L-Homocysteine | cytosol | 3.3.1.1 | SAH1 [YER043C] | -
Cystathionine beta synthase | L-Homocysteine + L-Serine => L-Cystathionine + H2O | cytosol | 4.2.1.22 | CYS4 [YGR155W] | -
Cystathionine g lyase | L-Cystathionine + H2O => 2-Oxobutanoate + L-Cysteine + Ammonium | cytosol | 4.4.1.1 | CYS3 [YAL012W] | -
O succinylhomoserine lyase  elimination   reversible | H2O + O-Succinyl-L-homoserine <=> 2-Oxobutanoate + H+ + Ammonium + Succinate | cytosol | 2.5.1.48, 4.2.99.9, 4.3.1 | YML082W | -
Metb1 (rev) | O Acetyl L homoserine + L-Cysteine => Acetate + L-Cystathionine + H+ | cytosol | 2.5.1.48 | STR2 [YJR130C] | -
Cystathionine b-lyase | L-Cystathionine + H2O => L-Homocysteine + Ammonium + Pyruvate | cytosol | 4.4.1.8 | IRC7 [YFR055W] | -
Homocysteine S-methyltransferase | S-Adenosyl-L-methionine + L-Homocysteine => S-Adenosyl-L-homocysteine + H+ + L-Methionine | cytosol | 2.1.1, 2.1.1.10 | SAM4 [YPL273W] or MHT1 [YLL062C] | -
Methionine synthase | 5-Methyltetrahydrofolate + L-Homocysteine => H+ + L-Methionine + 5,6,7,8-Tetrahydrofolate | cytosol | 2.1.1.13 | MET6 [YER091C] | -
5 methyltetrahydropteroyltriglutamate homocysteine S methyltransferase | L-Homocysteine + 5 Methyltetrahydropteroyltri L glutamate => Tetrahydropteroyltri L glutamate + L-Methionine | cytosol | 2.1.1.14 | MET6 [YER091C] | -
O-succinylhomoserine lyase (L-cysteine) | L-Cysteine + O-Succinyl-L-homoserine => L-Cystathionine + H+ + Succinate | cytosol | 2.5.1.48 | - | -
O acetylhomoserine  thiol  lyase | O Acetyl L homoserine + Hydrogen sulfide => Acetate + H+ + L-Homocysteine | cytosol | 2.5.1.49 | MET17 [YLR303W] | -

Genes: SAH1, MET17, CYS3, IRC7, STR3, CYS4, DPH5, SAM4, MHT1, MET2, SAM2, SAM1, STR2, MET6, YML082W